One subsystem of Path2Models BMID000000140563, a genome-scale metabolic model of Kineococcus radiotolerans (strain ATCC BAA-149 / DSM 14245 / SRS30216): 1 reaction and 1 gene.
The model assigns no subsystems; reactions are grouped by the KEGG pathway of their KEGG reaction, so a group may be only a fragment of its pathway. Arrows are two-way because the pipeline did not curate directions.

1. GDPmannose:dolichyl-phosphate O-beta-D-mannosyltransferase, EC 2.4.1.83
   H(+) + GDP-alpha-D-mannose + Dolichyl phosphate <-> Dolichyl phosphate D-mannose + GDP(2-)  (intracellular)
   Genes: Krad_3451

Subsystem: N-Glycan biosynthesis